Pyruvate metabolism I: anaplerotic reactions, PEP in Francisella tularensis subsp. tularensis SCHU S4
Subsystem of Francisella tularensis subsp. tularensis Schu 4 SEED model (ModelSEED/ProjectNotebooks), a genome-scale metabolic model of Francisella tularensis subsp. tularensis SCHU S4. It holds 4 reactions and 4 genes.

1. ATP:oxaloacetate carboxy-lyase (transphosphorylating), EC 4.1.1.49
   ATP + Oxaloacetate + H+ => ADP + CO2 + Phosphoenolpyruvate  (cytosol)
   Genes: peg.4

2. ATP:pyruvate,orthophosphate phosphotransferase, EC 2.7.9.1
   ATP + Phosphate + Pyruvate + H+ <=> PPi + AMP + Phosphoenolpyruvate  (cytosol)
   Genes: peg.688

3. ATP:pyruvate O2-phosphotransferase, EC 2.7.1.40
   ATP + Pyruvate <=> ADP + Phosphoenolpyruvate  (cytosol)
   Genes: peg.1149

4. (S)-Malate:NADP+ oxidoreductase(oxaloacetate-decarboxylating), EC 1.1.1.38
   NAD + L-Malate => NADH + CO2 + Pyruvate  (cytosol)
   Genes: peg.307